GCA_014131695.1 (dienerlab/2026_strain_course): FUCDEGRA-NP
Organism: an organism or community that the file does not name
4 reactions and 1 gene.

1. 1,2-Ethanediol:NAD+ oxidoreductase, EC 1.1.1.77
   NAD + 1,2-Ethanediol <=> H+ + NADH + Glycolaldehyde  (cytosol)
   Genes: CP036346_1_1052
   KEGG R01781; MetaNetX MNXR107167

2. Propane-1,2-diol:NAD+ oxidoreductase, EC 1.1.1.77
   NAD + 1,2-Propanediol <=> H+ + NADH + L-Lactaldehyde  (cytosol)
   Genes: CP036346_1_1052
   KEGG R02257; MetaNetX MNXR107413

3. (S)-Propane-1,2-diol:NAD+ oxidoreductase, EC 1.1.1.77
   NAD + (2S)-propane-1,2-diol <=> H+ + NADH + L-Lactaldehyde  (cytosol)
   Genes: CP036346_1_1052

4. (R)-Propane-1,2-diol:NAD+ oxidoreductase, EC 1.1.1.77
   NAD + (R)-1,2-Propanediol <=> H+ + NADH + D-Lactaldehyde  (cytosol)
   Genes: CP036346_1_1052
   KEGG R03080; MetaNetX MNXR95713